C_beijerinckii_13821 (DriesClose/Validation-PaRMMoSaHN): 4-oxopentanoate degradation
Organism: an organism or community that the file does not name
29 reactions and 8 genes.

- CoA + 3-Oxoadipyl-CoA → Acetyl-CoA + Succinyl-CoA in the cytosol. Succinyl-CoA:acetyl-CoA C-acyltransferase (EC 2.3.1.9, 2.3.1.16), encoded by EGBHEG_13825 or EGBHEG_24725.
- Acetyl-CoA + Propionyl-CoA ⇌ CoA + 2-Methylacetoacetyl-CoA in the cytosol. acetyl-CoA:propanoyl-CoA 2-C-acetyltransferase (EC 2.3.1.9, 2.3.1.16), encoded by EGBHEG_13825 or EGBHEG_24725.
- Acetyl-CoA + Butyryl-CoA ⇌ CoA + 3-Oxohexanoyl-CoA in the cytosol. butanoyl-CoA:acetyl-CoA C-butanoyltransferase (EC 2.3.1.9, 2.3.1.16), encoded by EGBHEG_13825 or EGBHEG_24725.
- H+ + NADPH + 3-Oxohexanoyl-CoA ⇌ NADP + (R)-Hydroxyhexanoyl-CoA in the cytosol. (3R)-3-Hydroxyacyl-CoA:NADP+ oxidoreductase (EC 1.1.1.36), encoded by EGBHEG_03160 or EGBHEG_13650 or EGBHEG_13680 or EGBHEG_18890.
- Acetyl-CoA + Octanoyl-CoA ⇌ CoA + 3-Oxodecanoyl-CoA in the cytosol. Octanoyl-CoA:acetyl-CoA C-acyltransferase (EC 2.3.1.9, 2.3.1.16), encoded by EGBHEG_13825 or EGBHEG_24725.
- H+ + NADPH + 3-Oxodecanoyl-CoA ⇌ NADP + (R)-Hydroxydecanoyl-CoA in the cytosol. (3R)-3-Hydroxyacyl-CoA:NADP+ oxidoreductase (EC 1.1.1.36), encoded by EGBHEG_03160 or EGBHEG_13650 or EGBHEG_13680 or EGBHEG_18890.
- Acetyl-CoA + Myristoyl-CoA ⇌ CoA + 3-Oxopalmitoyl-CoA in the cytosol. myristoyl-CoA:acetylCoA C-myristoyltransferase (EC 2.3.1.9, 2.3.1.16), encoded by EGBHEG_13825 or EGBHEG_24725.
- Acetyl-CoA + Decanoyl-CoA ⇌ CoA + 3-Oxododecanoyl-CoA in the cytosol. Decanoyl-CoA:acetyl-CoA C-acyltransferase (EC 2.3.1.9, 2.3.1.16), encoded by EGBHEG_13825 or EGBHEG_24725.
- H+ + NADPH + 3-Oxododecanoyl-CoA ⇌ NADP + (R)-3-Hydroxydodecanoyl-CoA in the cytosol. (R)-Hydroxyacyl-CoA:NADP oxidoreductase (EC 1.1.1.36), encoded by EGBHEG_03160 or EGBHEG_13650 or EGBHEG_13680 or EGBHEG_18890.
- Acetyl-CoA + Hexanoyl-CoA ⇌ CoA + 3-Oxooctanoyl-CoA in the cytosol. Hexanoyl-CoA:acetyl-CoA C-acyltransferase (EC 2.3.1.9, 2.3.1.16), encoded by EGBHEG_13825 or EGBHEG_24725.
- H+ + NADPH + 3-Oxooctanoyl-CoA ⇌ NADP + (R)-Hydroxyoctanoyl-CoA in the cytosol. (3R)-3-Hydroxyacyl-CoA:NADP+ oxidoreductase (EC 1.1.1.36), encoded by EGBHEG_03160 or EGBHEG_13650 or EGBHEG_13680 or EGBHEG_18890.
- CoA + Benzoyl acetyl-CoA ⇌ H+ + Acetyl-CoA + Benzoyl-CoA in the cytosol. rxn03796 (EC 2.3.1.9, 2.3.1.16), encoded by EGBHEG_13825 or EGBHEG_24725.
- Acetyl-CoA + Acyl-CoA ⇌ CoA + 3-Oxoacyl-CoA in the cytosol. Acyl-CoA:acetyl-CoA C-acyltransferase (EC 2.3.1.9, 2.3.1.16), encoded by EGBHEG_13825 or EGBHEG_24725.
- NADP + (R)-3-Hydroxyacyl-CoA ⇌ H+ + NADPH + 3-Oxoacyl-CoA in the cytosol. (3R)-3-Hydroxyacyl-CoA:NADP+ oxidoreductase (EC 1.1.1.36), encoded by EGBHEG_03160 or EGBHEG_13650 or EGBHEG_13680 or EGBHEG_18890.
- Acetyl-CoA + Lauroyl-CoA ⇌ CoA + 3-Oxotetradecanoyl-CoA in the cytosol. Lauroyl-CoA:acetyl-CoA C-acyltransferase (EC 2.3.1.9, 2.3.1.16), encoded by EGBHEG_13825 or EGBHEG_24725.
- H+ + NADPH + 3-Oxotetradecanoyl-CoA ⇌ NADP + (R)-3-hydroxytetradecanoyl-coa in the cytosol. (3R)-3-Hydroxyacyl-CoA:NADP+ oxidoreductase (EC 1.1.1.36), encoded by EGBHEG_03160 or EGBHEG_13650 or EGBHEG_13680 or EGBHEG_18890.
- Acetyl-CoA + OPC6-CoA ⇌ CoA + 3-Oxo-OPC8-CoA in the cytosol. rxn07681 (EC 2.3.1.9, 2.3.1.16), encoded by EGBHEG_13825 or EGBHEG_24725.
- Acetyl-CoA + OPC4-CoA ⇌ CoA + 3-Oxo-OPC6-CoA in the cytosol. rxn07685 (EC 2.3.1.9, 2.3.1.16), encoded by EGBHEG_13825 or EGBHEG_24725.
- Acetyl-CoA + (+)-7-Isojasmonic acid CoA ⇌ CoA + 3-Oxo-OPC4-CoA in the cytosol. rxn07689 (EC 2.3.1.9, 2.3.1.16), encoded by EGBHEG_13825 or EGBHEG_24725.
- Acetyl-CoA + (4Z,7Z,10Z,13Z,16Z,19Z)-Docosahexaenoyl-CoA ⇌ CoA + (6Z,9Z,12Z,15Z,18Z,21Z)-3-Oxotetracosahexa-6,9,12,15,18,21-enoyl-CoA in the cytosol. rxn07727 (EC 2.3.1.9, 2.3.1.16), encoded by EGBHEG_13825 or EGBHEG_24725.
- Acetyl-CoA + (4Z,7Z,10Z,13Z,16Z)-Docosapentaenoyl-CoA ⇌ CoA + (6Z,9Z,12Z,15Z,18Z)-3-Oxotetracosapenta-6,9,12,15,18-enoyl-CoA in the cytosol. rxn07743 (EC 2.3.1.9, 2.3.1.16), encoded by EGBHEG_13825 or EGBHEG_24725.
- CoA + 7-Methyl-3-oxo-6-octenoyl-CoA ⇌ Acetyl-CoA + 5-Methylhex-4-enoyl-CoA in the cytosol. 7-methyl-3-oxo-6-octenoyl-CoA:acetyl-CoA C-acyltransferase (EC 2.3.1.9, 2.3.1.16), encoded by EGBHEG_13825 or EGBHEG_24725.
- CoA + 5-Methyl-3-oxo-4-hexenoyl-CoA ⇌ H+ + Acetyl-CoA + Dimethylacryloyl-CoA in the cytosol. 3-methylcrotonyl-CoA:acetyl-CoA C-acyltransferase (EC 2.3.1.9, 2.3.1.16), encoded by EGBHEG_13825 or EGBHEG_24725.
- ATP + CoA + Butyrate → PPi + H+ + AMP + Butyryl-CoA in the cytosol. Butanoate:CoA ligase (AMP-forming) (EC 6.2.1.3), encoded by EGBHEG_01720.
- CoA + 3alpha,7alpha-Dihydroxy-5beta-24-oxocholestanoyl-CoA → Propionyl-CoA + Chenodeoxyglycocholoyl-CoA in the cytosol. acetyl-CoA C-acyltransferase, putative / 3-ketoacyl-CoA thiolase, putative (EC 2.3.1.9, 2.3.1.16), encoded by EGBHEG_13825 or EGBHEG_24725.
- CoA + 3-Oxostearoyl-CoA → H+ + Acetyl-CoA + Palmitoyl-CoA in the cytosol. 3-ketoacyl-CoA thiolase (EC 2.3.1.9, 2.3.1.16), encoded by EGBHEG_13825 or EGBHEG_24725.
- NAD + M_3_Hydroxybutyryl_CoA ⇌ 2 H+ + NADH + Acetoacetyl-CoA in the cytosol. 3_Hydroxybutyryl_CoA_reductase (EC 1.1.1.36), encoded by EGBHEG_03160 or EGBHEG_13650 or EGBHEG_13680 or EGBHEG_18890.
- H+ + NADPH + Acetoacetyl-CoA → NADP + (R)-3-Hydroxybutanoyl-CoA in the cytosol. (R)-3-Hydroxybutanoyl-CoA:NADP+ oxidoreductase (EC 1.1.1.36), encoded by EGBHEG_03160 or EGBHEG_13650 or EGBHEG_13680 or EGBHEG_18890.
- 2 H+ + NADPH + Acetoacetyl-CoA → NADP + 3-Hydroxybutanoyl-CoA in the cytosol. (S)-3-Hydroxybutanoyl-CoA:NADP+ oxidoreductase (EC 1.1.1.157), encoded by EGBHEG_03160 or EGBHEG_13650 or EGBHEG_13680 or EGBHEG_18890 or EGBHEG_23535.